Lipopolysaccharide Biosynthesis / Recycling in Pseudomonas aeruginosa PAO1
Subsystem of gapped_model (csiro/PLUM), a genome-scale metabolic model of Pseudomonas aeruginosa PAO1. It holds 5 reactions and 4 genes.
The model file names no subsystems; reactions are grouped by the subsystem or pathway that their identifiers have in BiGG, VMH, KEGG or MetaCyc, so a group may be only a fragment of its pathway.

reaction | equation | compartment | EC | gene rule | PMID
D-glycero-D-manno-hepose 1-phosphate adenyltransferase | ATP + D-Glycero-D-manno-heptose 1-phosphate + H+ → ADP-D-glycero-D-manno-heptose + Diphosphate | cytosol | 2.7.7.70 | rfaE | -
ADP-D-glycero-D-manno-heptose epimerase | ADP-D-glycero-D-manno-heptose → ADP-L-glycero-D-manno-heptose | cytosol | 5.1.3.20 | rfaD or rfaD | -
2-dehydro-3-deoxy-phosphooctonate aldolase | D-Arabinose 5-phosphate + H2O + Phosphoenolpyruvate → 3-Deoxy-D-manno-octulosonate 8-phosphate + Phosphate | cytosol | 2.5.1.55 | kdsA | -
sedoheptulose 7-phosphate isomerase | Sedoheptulose 7-phosphate ⇌ D-Glycero-D-manno-heptose 7-phosphate | cytosol | 5.3.1.28 | PA4425 | -
D-glycero-D-manno-heptose 7-phosphate kinase | ATP + D-Glycero-D-manno-heptose 7-phosphate → ADP + D-Glycero-D-manno-heptose 1,7-bisphosphate + H+ | cytosol | - | rfaE | -